A KEGG organism pathway
Organism: Cucurbita pepo subsp. pepo (vegetable marrow) (Eukaryotes > Plants > Eudicots > Cucumber family)
Projected from a reference pathway through KEGG orthologs, so not all of it need apply to this organism.

[Reaction sequence 1]
(1) Pyruvate => (S)-2-Acetolactate. (S)-2-Acetolactate + CO2 <=> 2 Pyruvate (R00226, EC 2.2.1.6). Catalysed by acetolactate synthase I/II/III large subunit: 111780023, 111793560; acetolactate synthase I/III small subunit: 111779695, 111784080, 111811947.
(2) (S)-2-Acetolactate <=> 3-Hydroxy-3-methyl-2-oxobutanoic acid (R05071, EC 1.1.1.86). Catalysed by ketol-acid reductoisomerase: 111793256, 111811454.
(3) 3-Hydroxy-3-methyl-2-oxobutanoic acid => (R)-2,3-Dihydroxy-3-methylbutanoate. (R)-2,3-Dihydroxy-3-methylbutanoate + NADP+ <=> 3-Hydroxy-3-methyl-2-oxobutanoic acid + NADPH + H+ (R04440, EC 1.1.1.86). Catalysed by ketol-acid reductoisomerase: 111793256, 111811454.
- Alternative to steps 2-3: (S)-2-Acetolactate => (R)-2,3-Dihydroxy-3-methylbutanoate. (R)-2,3-Dihydroxy-3-methylbutanoate + NADP+ <=> (S)-2-Acetolactate + NADPH + H+ (R04439, EC 1.1.1.86). Catalysed by ketol-acid reductoisomerase: 111793256, 111811454.
(4) (R)-2,3-Dihydroxy-3-methylbutanoate => 3-Methyl-2-oxobutanoic acid. (R)-2,3-Dihydroxy-3-methylbutanoate <=> 3-Methyl-2-oxobutanoic acid + H2O (R04441, EC 4.2.1.9). Catalysed by dihydroxy-acid dehydratase: 111791403, 111799591.
(5) 3-Methyl-2-oxobutanoic acid <=> L-Valine. L-Valine + 2-Oxoglutarate <=> 3-Methyl-2-oxobutanoic acid + L-Glutamate (R01214, EC 2.6.1.42). Catalysed by branched-chain amino acid aminotransferase: 111781170, 111784718, 111798920, 111803158, 111806144.
(6) New starting compound: 2-Oxobutanoate => (S)-2-Aceto-2-hydroxybutanoate. Pyruvate + 2-Oxobutanoate <=> (S)-2-Aceto-2-hydroxybutanoate + CO2 (R08648, EC 2.2.1.6). Catalysed by acetolactate synthase I/II/III large subunit: 111780023, 111793560; acetolactate synthase I/III small subunit: 111779695, 111784080, 111811947.
(7) (S)-2-Aceto-2-hydroxybutanoate <=> (R)-3-Hydroxy-3-methyl-2-oxopentanoate (R05069, EC 1.1.1.86). Catalysed by ketol-acid reductoisomerase: 111793256, 111811454.
(8) (R)-3-Hydroxy-3-methyl-2-oxopentanoate => (R)-2,3-Dihydroxy-3-methylpentanoate. (R)-2,3-Dihydroxy-3-methylpentanoate + NADP+ <=> (R)-3-Hydroxy-3-methyl-2-oxopentanoate + NADPH + H+ (R05068, EC 1.1.1.86). Catalysed by ketol-acid reductoisomerase: 111793256, 111811454.
(9) (R)-2,3-Dihydroxy-3-methylpentanoate => (S)-3-Methyl-2-oxopentanoic acid. (R)-2,3-Dihydroxy-3-methylpentanoate <=> (S)-3-Methyl-2-oxopentanoic acid + H2O (R05070, EC 4.2.1.9). Catalysed by dihydroxy-acid dehydratase: 111791403, 111799591.
(10) (S)-3-Methyl-2-oxopentanoic acid <=> L-Isoleucine. L-Isoleucine + 2-Oxoglutarate <=> (S)-3-Methyl-2-oxopentanoic acid + L-Glutamate (R02199, EC 2.6.1.42). Catalysed by branched-chain amino acid aminotransferase: 111781170, 111784718, 111798920, 111803158, 111806144.

[Reaction sequence 2]
(1) L-Aspartate => 4-Phospho-L-aspartate. ATP + L-Aspartate <=> ADP + 4-Phospho-L-aspartate (R00480, EC 2.7.2.4). Catalysed by aspartate kinase: 111808020, 111808916; bifunctional aspartokinase / homoserine dehydrogenase 1: 111796915.
(2) 4-Phospho-L-aspartate => L-Aspartate 4-semialdehyde. L-Aspartate 4-semialdehyde + Orthophosphate + NADP+ <=> 4-Phospho-L-aspartate + NADPH + H+ (R02291, EC 1.2.1.11). Catalysed by aspartate-semialdehyde dehydrogenase: 111781535, 111788078.
(3) L-Aspartate 4-semialdehyde => (2S,4S)-4-Hydroxy-2,3,4,5-tetrahydrodipicolinate. L-Aspartate 4-semialdehyde + Pyruvate <=> (2S,4S)-4-Hydroxy-2,3,4,5-tetrahydrodipicolinate + H2O (R10147, EC 4.3.3.7). Catalysed by 4-hydroxy-tetrahydrodipicolinate synthase: 111791537, 111800922.
(4) (2S,4S)-4-Hydroxy-2,3,4,5-tetrahydrodipicolinate => 2,3,4,5-Tetrahydrodipicolinate. 2,3,4,5-Tetrahydrodipicolinate + NAD+ + H2O <=> (2S,4S)-4-Hydroxy-2,3,4,5-tetrahydrodipicolinate + NADH + H+ (R04198, EC 1.17.1.8). Catalysed by 4-hydroxy-tetrahydrodipicolinate reductase: 111779409. Alternatively: 2,3,4,5-Tetrahydrodipicolinate + NADP+ + H2O <=> (2S,4S)-4-Hydroxy-2,3,4,5-tetrahydrodipicolinate + NADPH + H+ (R04199, EC 1.17.1.8). Catalysed by 4-hydroxy-tetrahydrodipicolinate reductase: 111779409.
(5) 2,3,4,5-Tetrahydrodipicolinate => LL-2,6-Diaminoheptanedioate. LL-2,6-Diaminoheptanedioate + 2-Oxoglutarate <=> 2,3,4,5-Tetrahydrodipicolinate + L-Glutamate + H2O (R07613, EC 2.6.1.83). Catalysed by LL-diaminopimelate aminotransferase: 111806512, 111808236, 111810428.
(6) LL-2,6-Diaminoheptanedioate <=> meso-2,6-Diaminoheptanedioate (R02735, EC 5.1.1.7). Catalysed by diaminopimelate epimerase: 111781601, 111786177, 111803986.
(7) meso-2,6-Diaminoheptanedioate => L-Lysine. meso-2,6-Diaminoheptanedioate <=> L-Lysine + CO2 (R00451, EC 4.1.1.20). Catalysed by diaminopimelate decarboxylase: 111776903.

[Reaction sequence 3]
(1) 5-Phospho-alpha-D-ribose 1-diphosphate => 1-(5-Phospho-D-ribosyl)-ATP. 1-(5-Phospho-D-ribosyl)-ATP + Diphosphate <=> ATP + 5-Phospho-alpha-D-ribose 1-diphosphate (R01071, EC 2.4.2.17). Catalysed by ATP phosphoribosyltransferase: 111788206, 111799687.
(2) 1-(5-Phospho-D-ribosyl)-ATP => Phosphoribosyl-AMP. 1-(5-Phospho-D-ribosyl)-ATP + H2O <=> Phosphoribosyl-AMP + Diphosphate (R04035, EC 3.6.1.31). Catalysed by phosphoribosyl-AMP cyclohydrolase / phosphoribosyl-ATP pyrophosphohydrolase: AT-IE (111805641); phosphoribosyl-ATP pyrophosphohydrolase / phosphoribosyl-AMP cyclohydrolase / histidinol dehydrogenase: 111783531.
(3) Phosphoribosyl-AMP => 5-(5-Phospho-D-ribosylaminoformimino)-1-(5-phosphoribosyl)-imidazole-4-carboxamide. Phosphoribosyl-AMP + H2O <=> 5-(5-Phospho-D-ribosylaminoformimino)-1-(5-phosphoribosyl)-imidazole-4-carboxamide (R04037, EC 3.5.4.19). Catalysed by phosphoribosyl-AMP cyclohydrolase / phosphoribosyl-ATP pyrophosphohydrolase: AT-IE; phosphoribosyl-ATP pyrophosphohydrolase / phosphoribosyl-AMP cyclohydrolase / histidinol dehydrogenase: 111783531.
(4) 5-(5-Phospho-D-ribosylaminoformimino)-1-(5-phosphoribosyl)-imidazole-4-carboxamide <=> N-(5'-Phospho-D-1'-ribulosylformimino)-5-amino-1-(5''-phospho-D-ribosyl)-4-imidazolecarboxamide (R04640, EC 5.3.1.16). Catalysed by phosphoribosylformimino-5-aminoimidazole carboxamide ribotide isomerase: APG10 (111804512).
(5) N-(5'-Phospho-D-1'-ribulosylformimino)-5-amino-1-(5''-phospho-D-ribosyl)-4-imidazolecarboxamide => D-erythro-1-(Imidazol-4-yl)glycerol 3-phosphate. N-(5'-Phospho-D-1'-ribulosylformimino)-5-amino-1-(5''-phospho-D-ribosyl)-4-imidazolecarboxamide + L-Glutamine <=> D-erythro-1-(Imidazol-4-yl)glycerol 3-phosphate + 1-(5'-Phosphoribosyl)-5-amino-4-imidazolecarboxamide + L-Glutamate (R04558, EC 4.3.2.10). Catalysed by imidazole glycerol-phosphate synthase: 111785978, 111797005.
(6) D-erythro-1-(Imidazol-4-yl)glycerol 3-phosphate => 3-(Imidazol-4-yl)-2-oxopropyl phosphate. D-erythro-1-(Imidazol-4-yl)glycerol 3-phosphate <=> 3-(Imidazol-4-yl)-2-oxopropyl phosphate + H2O (R03457, EC 4.2.1.19). Catalysed by imidazoleglycerol-phosphate dehydratase: 111807567.
(7) 3-(Imidazol-4-yl)-2-oxopropyl phosphate => L-Histidinol phosphate. L-Histidinol phosphate + 2-Oxoglutarate <=> 3-(Imidazol-4-yl)-2-oxopropyl phosphate + L-Glutamate (R03243, EC 2.6.1.9). Catalysed by histidinol-phosphate aminotransferase: 111797086, 111801071.
(8) L-Histidinol phosphate => L-Histidinol. L-Histidinol phosphate + H2O <=> L-Histidinol + Orthophosphate (R03013, EC 3.1.3.15). Catalysed by inositol-phosphate phosphatase / L-galactose 1-phosphate phosphatase / histidinol-phosphatase: IMPL2 (111777092).
(9) L-Histidinol => L-Histidinal. L-Histidinol + NAD+ <=> L-Histidinal + NADH + H+ (R03012, EC 1.1.1.23). Catalysed by histidinol dehydrogenase: HDH (111802337); phosphoribosyl-ATP pyrophosphohydrolase / phosphoribosyl-AMP cyclohydrolase / histidinol dehydrogenase: 111783531.
(10) L-Histidinal => L-Histidine. L-Histidinal + H2O + NAD+ <=> L-Histidine + NADH + H+ (R01163, EC 1.1.1.23). Catalysed by histidinol dehydrogenase: HDH; phosphoribosyl-ATP pyrophosphohydrolase / phosphoribosyl-AMP cyclohydrolase / histidinol dehydrogenase: 111783531.

[Reaction sequence 4]
(1) Phosphoenolpyruvate + D-Erythrose 4-phosphate => 2-Dehydro-3-deoxy-D-arabino-heptonate 7-phosphate. Phosphoenolpyruvate + D-Erythrose 4-phosphate + H2O <=> 2-Dehydro-3-deoxy-D-arabino-heptonate 7-phosphate + Orthophosphate (R01826, EC 2.5.1.54). Catalysed by 3-deoxy-7-phosphoheptulonate synthase: 111781874, 111793076, 111798633, 111800311, 111803479.
(2) 2-Dehydro-3-deoxy-D-arabino-heptonate 7-phosphate => 3-Dehydroquinate. 2-Dehydro-3-deoxy-D-arabino-heptonate 7-phosphate <=> 3-Dehydroquinate + Orthophosphate (R03083, EC 4.2.3.4). Catalysed by 3-dehydroquinate synthase: 111810430.
(3) 3-Dehydroquinate => 3-Dehydroshikimate. 3-Dehydroquinate <=> 3-Dehydroshikimate + H2O (R03084, EC 4.2.1.10). Catalysed by 3-dehydroquinate dehydratase / shikimate dehydrogenase: 111795483, 111804557.
(4) 3-Dehydroshikimate => Shikimate. Shikimate + NADP+ <=> 3-Dehydroshikimate + NADPH + H+ (R02413, EC 1.1.1.25). Catalysed by 3-dehydroquinate dehydratase / shikimate dehydrogenase: 111795483, 111804557.
(5) Shikimate => Shikimate 3-phosphate. ATP + Shikimate <=> ADP + Shikimate 3-phosphate (R02412, EC 2.7.1.71). Catalysed by shikimate kinase: 111777408, SK2 (111782149), 111795234, 111804571.
(6) Shikimate 3-phosphate => 5-O-(1-Carboxyvinyl)-3-phosphoshikimate. Phosphoenolpyruvate + Shikimate 3-phosphate <=> Orthophosphate + 5-O-(1-Carboxyvinyl)-3-phosphoshikimate (R03460, EC 2.5.1.19). Catalysed by 3-phosphoshikimate 1-carboxyvinyltransferase: 111790599, 111800485.
(7) 5-O-(1-Carboxyvinyl)-3-phosphoshikimate => Chorismate. 5-O-(1-Carboxyvinyl)-3-phosphoshikimate <=> Chorismate + Orthophosphate (R01714, EC 4.2.3.5). Catalysed by chorismate synthase: 111803568, 111808001.

[Reaction sequence 5]
(1) Chorismate => Anthranilate. Chorismate + Ammonia <=> Anthranilate + Pyruvate + H2O (R00985, EC 4.1.3.27). Catalysed by anthranilate synthase component I: 111794422, 111808851; anthranilate synthase component II: 111785550, 111807122. Alternatively: Chorismate + L-Glutamine <=> Anthranilate + Pyruvate + L-Glutamate (R00986, EC 4.1.3.27). Catalysed by anthranilate synthase component I: 111794422, 111808851; anthranilate synthase component II: 111785550, 111807122.
(2) Anthranilate => N-(5-Phospho-D-ribosyl)anthranilate. N-(5-Phospho-D-ribosyl)anthranilate + Diphosphate <=> Anthranilate + 5-Phospho-alpha-D-ribose 1-diphosphate (R01073, EC 2.4.2.18). Catalysed by anthranilate phosphoribosyltransferase: TRP1 (111782771).
(3) N-(5-Phospho-D-ribosyl)anthranilate <=> 1-(2-Carboxyphenylamino)-1-deoxy-D-ribulose 5-phosphate (R03509, EC 5.3.1.24). Catalysed by phosphoribosylanthranilate isomerase: 111778669, 111806689.
(4) 1-(2-Carboxyphenylamino)-1-deoxy-D-ribulose 5-phosphate => Indoleglycerol phosphate. 1-(2-Carboxyphenylamino)-1-deoxy-D-ribulose 5-phosphate <=> Indoleglycerol phosphate + CO2 + H2O (R03508, EC 4.1.1.48). Catalysed by indole-3-glycerol phosphate synthase: 111811715.
(5) Indoleglycerol phosphate => L-Tryptophan. L-Serine + Indoleglycerol phosphate <=> L-Tryptophan + D-Glyceraldehyde 3-phosphate + H2O (R02722, EC 4.2.1.20). Catalysed by tryptophan synthase alpha chain: 111791504, 111811922; tryptophan synthase beta chain: 111788804, 111802501; tryptophan synthase beta chain: TSBTYPE2 (111809078).

[Reaction sequence 6]
(1) L-Glutamate => N-Acetyl-L-glutamate. Acetyl-CoA + L-Glutamate <=> CoA + N-Acetyl-L-glutamate (R00259, EC 2.3.1.1). Catalysed by glutamate N-acetyltransferase / amino-acid N-acetyltransferase: 111790412; amino-acid N-acetyltransferase: 111781442, 111803095.
(2) N-Acetyl-L-glutamate => N-Acetyl-L-glutamate 5-phosphate. ATP + N-Acetyl-L-glutamate <=> ADP + N-Acetyl-L-glutamate 5-phosphate (R02649, EC 2.7.2.8). Catalysed by acetylglutamate kinase: 111793518, 111804987.
(3) N-Acetyl-L-glutamate 5-phosphate => N-Acetyl-L-glutamate 5-semialdehyde. N-Acetyl-L-glutamate 5-semialdehyde + Orthophosphate + NADP+ <=> N-Acetyl-L-glutamate 5-phosphate + NADPH + H+ (R03443, EC 1.2.1.38). Catalysed by N-acetyl-gamma-glutamyl-phosphate reductase: 111795615.
(4) N-Acetyl-L-glutamate 5-semialdehyde => N-Acetylornithine. N-Acetylornithine + 2-Oxoglutarate <=> N-Acetyl-L-glutamate 5-semialdehyde + L-Glutamate (R02283, EC 2.6.1.11). Catalysed by acetylornithine aminotransferase: WIN1 (111807369).
(5) N-Acetylornithine => L-Ornithine. N-Acetylornithine + H2O <=> Acetate + L-Ornithine (R00669, EC 3.5.1.14, 3.5.1.16). Catalysed by acetylornithine deacetylase: 111795410, 111795411, 111811909; aminoacylase: AQI (111794899), 111811272. Alternatively: N-Acetylornithine + L-Glutamate <=> L-Ornithine + N-Acetyl-L-glutamate (R02282, EC 2.3.1.35). Catalysed by glutamate N-acetyltransferase / amino-acid N-acetyltransferase: 111790412.

[Reaction sequence 7]
(1) Glycerone phosphate <=> D-Glyceraldehyde 3-phosphate. D-Glyceraldehyde 3-phosphate <=> Glycerone phosphate (R01015, EC 5.3.1.1). Catalysed by triosephosphate isomerase (TIM): 111776843, 111777427, 111794477, 111794478, 111795181.
(2) D-Glyceraldehyde 3-phosphate <=> 3-Phospho-D-glyceroyl phosphate. D-Glyceraldehyde 3-phosphate + Orthophosphate + NAD+ <=> 3-Phospho-D-glyceroyl phosphate + NADH + H+ (R01061, EC 1.2.1.12). Catalysed by glyceraldehyde 3-phosphate dehydrogenase (phosphorylating): 111776302, 111777887, 111782639, 111782640, 111792637, 111794774, 111802536, 111802537, 111808987, 111808990, 111811116.
(3) 3-Phospho-D-glyceroyl phosphate <=> 3-Phospho-D-glycerate. ATP + 3-Phospho-D-glycerate <=> ADP + 3-Phospho-D-glyceroyl phosphate (R01512, EC 2.7.2.3). Catalysed by phosphoglycerate kinase: 111777476, 111791800, 111792135, 111794773, 111811554.
(4) 3-Phospho-D-glycerate <=> 2-Phospho-D-glycerate. 2-Phospho-D-glycerate <=> 3-Phospho-D-glycerate (R01518, EC 5.4.2.11, 5.4.2.12). Catalysed by 2,3-bisphosphoglycerate-dependent phosphoglycerate mutase: 111782226, 111798405, 111805259; 2,3-bisphosphoglycerate-independent phosphoglycerate mutase: 111781725, 111804059; 2,3-bisphosphoglycerate-dependent phosphoglycerate mutase: 111795716.
(5) 2-Phospho-D-glycerate <=> Phosphoenolpyruvate. 2-Phospho-D-glycerate <=> Phosphoenolpyruvate + H2O (R00658, EC 4.2.1.11). Catalysed by enolase 1/2/3: 111781810, ENOC (111789315), ENO1 (111793952), LOS2 (111803558), 111810204.
(6) Phosphoenolpyruvate => Pyruvate. ATP + Pyruvate <=> ADP + Phosphoenolpyruvate (R00200, EC 2.7.1.40). Catalysed by pyruvate kinase: 111777260, 111778687, 111779961, 111781948, 111782045, 111795075, 111795427, 111801543, 111801633, 111803875, PKP-ALPHA (111807252), 111810026, 111810746, 111811460.

[Reaction sequence 8]
(1) L-Aspartate => 4-Phospho-L-aspartate. Reaction R00480 (111808020, 111808916, 111796915), as in step 1 of reaction sequence 2.
(2) 4-Phospho-L-aspartate => L-Aspartate 4-semialdehyde. Reaction R02291 (111781535, 111788078), as in step 2 of reaction sequence 2.
(3) L-Aspartate 4-semialdehyde => L-Homoserine. L-Homoserine + NAD+ <=> L-Aspartate 4-semialdehyde + NADH + H+ (R01773, EC 1.1.1.3). Catalysed by bifunctional aspartokinase / homoserine dehydrogenase 1: 111796915. Alternatively: L-Homoserine + NADP+ <=> L-Aspartate 4-semialdehyde + NADPH + H+ (R01775, EC 1.1.1.3). Catalysed by bifunctional aspartokinase / homoserine dehydrogenase 1: 111796915.
(4) L-Homoserine => O-Phospho-L-homoserine. ATP + L-Homoserine <=> ADP + O-Phospho-L-homoserine (R01771, EC 2.7.1.39). Catalysed by homoserine kinase: HSK (111811732).
(5) O-Phospho-L-homoserine => L-Threonine. O-Phospho-L-homoserine + H2O <=> L-Threonine + Orthophosphate (R01466, EC 4.2.3.1). Catalysed by threonine synthase: MTO2 (111779915), 111785191, 111785192, 111806744.

[Reaction sequence 9]
(1) D-Fructose 6-phosphate + D-Glyceraldehyde 3-phosphate <=> D-Erythrose 4-phosphate + D-Xylulose 5-phosphate (R01067, EC 2.2.1.1). Catalysed by transketolase: 111790597, 111800488, 111806947.
(2) D-Erythrose 4-phosphate + D-Fructose 6-phosphate <=> Sedoheptulose 7-phosphate + D-Glyceraldehyde 3-phosphate. Sedoheptulose 7-phosphate + D-Glyceraldehyde 3-phosphate <=> D-Erythrose 4-phosphate + D-Fructose 6-phosphate (R08575, EC 2.2.1.2). Catalysed by transaldolase: 111791070, 111795943, 111800373.
(3) Sedoheptulose 7-phosphate + D-Glyceraldehyde 3-phosphate <=> D-Ribose 5-phosphate + D-Xylulose 5-phosphate (R01641, EC 2.2.1.1). Catalysed by transketolase: 111790597, 111800488, 111806947.
(4) D-Xylulose 5-phosphate <=> D-Ribulose 5-phosphate. D-Ribulose 5-phosphate <=> D-Xylulose 5-phosphate (R01529, EC 5.1.3.1). Catalysed by ribulose-phosphate 3-epimerase: 111783213, 111785715, 111803638, 111809396.
(5) D-Ribulose 5-phosphate <=> D-Ribose 5-phosphate. D-Ribose 5-phosphate <=> D-Ribulose 5-phosphate (R01056, EC 5.3.1.6). Catalysed by ribose 5-phosphate isomerase A: 111777246, 111784752, 111785349, 111785434, 111785559, 111785796, 111787087, 111789934, 111798831, 111801743, 111804947, 111809249.

[Reaction sequence 10]
(1) Oxaloacetate + Acetyl-CoA => Citrate. Citrate + CoA <=> Acetyl-CoA + H2O + Oxaloacetate (R00351, EC 2.3.3.1). Catalysed by citrate synthase: 111777415, 111779203, 111795857, 111807433.
(2) Citrate => Isocitrate. Citrate <=> cis-Aconitate + H2O (R01325, EC 4.2.1.3). Catalysed by aconitate hydratase: 111782002, 111785745, 111786127, 111792961, 111803950, 111811641. Then: Isocitrate <=> cis-Aconitate + H2O (R01900, EC 4.2.1.3). Catalysed by aconitate hydratase: 111782002, 111785745, 111786127, 111792961, 111803950, 111811641. Alternatively: Citrate <=> Isocitrate (R01324, EC 4.2.1.3). Catalysed by aconitate hydratase: 111782002, 111785745, 111786127, 111792961, 111803950, 111811641.
(3) Isocitrate => 2-Oxoglutarate. Isocitrate + NADP+ <=> Oxalosuccinate + NADPH + H+ (R01899, EC 1.1.1.42). Catalysed by isocitrate dehydrogenase: 111779489, 111808785. Then: Oxalosuccinate <=> 2-Oxoglutarate + CO2 (R00268, EC 1.1.1.42). Catalysed by isocitrate dehydrogenase: 111779489, 111808785. Alternatively: Isocitrate + NADP+ <=> 2-Oxoglutarate + CO2 + NADPH + H+ (R00267, EC 1.1.1.42). Catalysed by isocitrate dehydrogenase: 111779489, 111808785. Alternatively: Isocitrate + NAD+ <=> 2-Oxoglutarate + CO2 + NADH + H+ (R00709, EC 1.1.1.41). Catalysed by isocitrate dehydrogenase (NAD+): 111777810, 111781881, 111782057, 111795917, 111803747, 111804417.

[Reaction sequence 11]
(1) Chorismate <=> Prephenate (R01715, EC 5.4.99.5). Catalysed by chorismate mutase: 111782055, 111786618, CM2 (111788262), 111792884, 111797066, 111809074.
(2) Prephenate => L-Arogenate. Oxaloacetate + L-Arogenate <=> L-Aspartate + Prephenate (R01731, EC 2.6.1.78). Catalysed by bifunctional aspartate aminotransferase and glutamate/aspartate-prephenate aminotransferase: AAT (111809015). Alternatively: L-Arogenate + 2-Oxoglutarate <=> Prephenate + L-Glutamate (R07276, EC 2.6.1.79). Catalysed by bifunctional aspartate aminotransferase and glutamate/aspartate-prephenate aminotransferase: AAT.
(3) L-Arogenate => L-Phenylalanine. L-Arogenate <=> L-Phenylalanine + H2O + CO2 (R00691, EC 4.2.1.51, 4.2.1.91). Catalysed by arogenate/prephenate dehydratase: ADT2 (111776829), 111781108, 111783175, 111795566, 111795730, 111798003, 111799047, 111799050.

[Reaction sequence 12]
(1) 3-Phospho-D-glycerate <=> 3-Phosphonooxypyruvate. 3-Phospho-D-glycerate + NAD+ <=> 3-Phosphonooxypyruvate + NADH + H+ (R01513, EC 1.1.1.95). Catalysed by D-3-phosphoglycerate dehydrogenase / 2-oxoglutarate reductase: 111789362, 111791103, 111801572, 111809891.
(2) 3-Phosphonooxypyruvate <=> O-Phospho-L-serine. O-Phospho-L-serine + 2-Oxoglutarate <=> 3-Phosphonooxypyruvate + L-Glutamate (R04173, EC 2.6.1.52). Catalysed by phosphoserine aminotransferase: 111800399.
(3) O-Phospho-L-serine => L-Serine. O-Phospho-L-serine + H2O <=> L-Serine + Orthophosphate (R00582, EC 3.1.3.3). Catalysed by phosphoserine phosphatase: PSP (111793273).

[Reaction sequence 13]
(1) L-Glutamate => L-Glutamyl 5-phosphate. ATP + L-Glutamate <=> ADP + L-Glutamyl 5-phosphate (R00239, EC 2.7.2.11). Catalysed by delta-1-pyrroline-5-carboxylate synthetase: 111791841, 111805552, 111808864.
(2) L-Glutamyl 5-phosphate => L-Glutamate 5-semialdehyde. L-Glutamate 5-semialdehyde + Orthophosphate + NADP+ <=> L-Glutamyl 5-phosphate + NADPH + H+ (R03313, EC 1.2.1.41). Catalysed by delta-1-pyrroline-5-carboxylate synthetase: 111791841, 111805552, 111808864.
(3) L-Glutamate 5-semialdehyde => (S)-1-Pyrroline-5-carboxylate. L-Glutamate 5-semialdehyde <=> (S)-1-Pyrroline-5-carboxylate + H2O (R03314). Non-enzymatic.
(4) (S)-1-Pyrroline-5-carboxylate => L-Proline. L-Proline + NADP+ <=> (S)-1-Pyrroline-5-carboxylate + NADPH + H+ (R01251, EC 1.5.1.2). Catalysed by pyrroline-5-carboxylate reductase: 111780984, 111803427.

[Reaction sequence 14]
(1) Carbamoyl phosphate + L-Ornithine => L-Citrulline. Carbamoyl phosphate + L-Ornithine <=> Orthophosphate + L-Citrulline (R01398, EC 2.1.3.3). Catalysed by ornithine carbamoyltransferase: 111787629, 111797474.
(2) L-Citrulline + L-Aspartate => N-(L-Arginino)succinate. ATP + L-Citrulline + L-Aspartate <=> AMP + Diphosphate + N-(L-Arginino)succinate (R01954, EC 6.3.4.5). Catalysed by argininosuccinate synthase: 111780428, 111782921, 111793703, 111802493.
(3) N-(L-Arginino)succinate => L-Arginine + Fumarate. N-(L-Arginino)succinate <=> Fumarate + L-Arginine (R01086, EC 4.3.2.1). Catalysed by argininosuccinate lyase: 111797568, 111799323, 111805874.

[Reaction sequence 15]
(1) L-Serine => O-Acetyl-L-serine. L-Serine + Acetyl-CoA <=> O-Acetyl-L-serine + CoA (R00586, EC 2.3.1.30). Catalysed by serine O-acetyltransferase: 111782295, 111789105, 111797012, SERAT1;1 (111799275).
(2) O-Acetyl-L-serine + Hydrogen sulfide => L-Cysteine. O-Acetyl-L-serine + Hydrogen sulfide <=> L-Cysteine + Acetate (R00897, EC 2.5.1.47). Catalysed by cysteine synthase: 111779900, 111787013, 111792360, 111794041, OASB (111796582), 111797503, 111799105, 111802667, 111805915; L-3-cyanoalanine synthase/ cysteine synthase: CYSC1 (111807524).

[Reaction sequence 16 (genes listed for only part of it)]
(1) L-Aspartate => 4-Phospho-L-aspartate. Reaction R00480 (111808020, 111808916, 111796915), as in step 1 of reaction sequence 2.
(2) 4-Phospho-L-aspartate => L-Aspartate 4-semialdehyde. Reaction R02291 (111781535, 111788078), as in step 2 of reaction sequence 2.
(3) L-Aspartate 4-semialdehyde => L-Homoserine. Reaction R01773 (111796915), as in step 3 of reaction sequence 8. Alternatively: Reaction R01775 (111796915), as in step 3 of reaction sequence 8.
(4) L-Homoserine => O-Succinyl-L-homoserine. Reaction R01777. No gene is listed for this step.
(5) O-Succinyl-L-homoserine => L-Cystathionine. O-Succinyl-L-homoserine + L-Cysteine <=> L-Cystathionine + Succinate (R03260, EC 2.5.1.48). Catalysed by cystathionine gamma-synthase: 111785529, 111791156, 111793706.
(6) From the product of step 3: L-Homoserine => O-Phospho-L-homoserine. Reaction R01771 (HSK), as in step 4 of reaction sequence 8.
(7) O-Phospho-L-homoserine => L-Cystathionine. Reaction R13363. No gene is listed for this step.
(8) L-Cystathionine => L-Homocysteine. L-Cystathionine + H2O <=> L-Homocysteine + Ammonia + Pyruvate (R01286, EC 4.4.1.13). Catalysed by cysteine-S-conjugate beta-lyase: CBL (111782090).
(9) L-Homocysteine => L-Methionine. 5-Methyltetrahydropteroyltri-L-glutamate + L-Homocysteine <=> Tetrahydropteroyltri-L-glutamate + L-Methionine (R04405, EC 2.1.1.14). Catalysed by 5-methyltetrahydropteroyltriglutamate--homocysteine methyltransferase: 111790395, 111790987, 111795255, 111800225.

[Reaction sequence 17]
(1) Chorismate => Prephenate. Reaction R01715 (111782055, 111786618, CM2, 111792884, 111797066, 111809074), as in step 1 of reaction sequence 11.
(2) Prephenate => Phenylpyruvate. Prephenate <=> Phenylpyruvate + H2O + CO2 (R01373, EC 4.2.1.51, 4.2.1.91). Catalysed by arogenate/prephenate dehydratase: ADT2, 111781108, 111783175, 111795566, 111795730, 111798003, 111799047, 111799050.
(3) Phenylpyruvate => L-Phenylalanine. L-Phenylalanine + 2-Oxoglutarate <=> Phenylpyruvate + L-Glutamate (R00694, EC 2.6.1.1, 2.6.1.9). Catalysed by aspartate aminotransferase, chloroplastic: 111798959, 111805203; histidinol-phosphate aminotransferase: 111797086, 111801071; aspartate aminotransferase, cytoplasmic: ASP3 (111788176), 111796879; aspartate aminotransferase, mitochondrial: 111776287, 111792992, 111803841; bifunctional aspartate aminotransferase and glutamate/aspartate-prephenate aminotransferase: AAT.

[Reaction sequence 18 (genes listed for only part of it)]
(1) Pyruvate => (R)-2-Methylmalate. Reaction R07399. No gene is listed for this step.
(2) (R)-2-Methylmalate => 2-Methylmaleate. (R)-2-Methylmalate <=> 2-Methylmaleate + H2O (R03896, EC 4.2.1.35). Catalysed by 3-isopropylmalate/(R)-2-methylmalate dehydratase large subunit: IIL1 (111781516); 3-isopropylmalate/(R)-2-methylmalate dehydratase small subunit: 111785304, 111795569, 111808782.
(3) 2-Methylmaleate => D-erythro-3-Methylmalate. 2-Methylmaleate + H2O <=> D-erythro-3-Methylmalate (R03898, EC 4.2.1.35). Catalysed by 3-isopropylmalate/(R)-2-methylmalate dehydratase large subunit: IIL1; 3-isopropylmalate/(R)-2-methylmalate dehydratase small subunit: 111785304, 111795569, 111808782.
(4) D-erythro-3-Methylmalate => 2-Oxobutanoate. 2-Oxobutanoate + CO2 + NADH + H+ <=> D-erythro-3-Methylmalate + NAD+ (R00994, EC 1.1.1.85). Catalysed by 3-isopropylmalate dehydrogenase: 111789379.

[Further reactions]
- N-Acetyl-L-citrulline => L-Citrulline. N-Acetyl-L-citrulline + H2O <=> Acetate + L-Citrulline (R09107, EC 3.5.1.16). Catalysed by acetylornithine deacetylase: 111795410, 111795411, 111811909.
- L-Threonine => 2-Oxobutanoate. L-Threonine <=> 2-Oxobutanoate + Ammonia (R00996, EC 4.3.1.19). Catalysed by threonine dehydratase: 111781481, 111803084, 111803317, 111804339.
- L-Methionine => S-Adenosyl-L-methionine. Orthophosphate + Diphosphate + S-Adenosyl-L-methionine <=> ATP + L-Methionine + H2O (R00177, EC 2.5.1.6). Catalysed by S-adenosylmethionine synthetase: 111778591, 111781955, 111786323, 111789227, 111790795, 111803274, 111806663.
- L-Arginine => L-Ornithine + Urea. L-Arginine + H2O <=> L-Ornithine + Urea (R00551, EC 3.5.3.1). Catalysed by arginase: 111779084, 111807154.
- D-Fructose 6-phosphate <=> D-Fructose 1,6-bisphosphate. ATP + D-Fructose 6-phosphate <=> ADP + D-Fructose 1,6-bisphosphate (R00756, EC 2.7.1.11). Catalysed by 6-phosphofructokinase 1: 111779813, 111780304, 111780677, 111788689, 111793951, PFK2 (111804266), 111809801.
- D-Fructose 1,6-bisphosphate <=> D-Glyceraldehyde 3-phosphate. D-Fructose 1,6-bisphosphate <=> Glycerone phosphate + D-Glyceraldehyde 3-phosphate (R01068, EC 4.1.2.13). Catalysed by fructose-bisphosphate aldolase, class I: 111776953, 111781867, 111784315, 111784549, 111786486, 111787723, 111791807, 111795850, 111797149, 111800274, 111803562, 111808343.
- 3-(4-Hydroxyphenyl)pyruvate => L-Tyrosine. L-Tyrosine + 2-Oxoglutarate <=> 3-(4-Hydroxyphenyl)pyruvate + L-Glutamate (R00734, EC 2.6.1.1, 2.6.1.9). Catalysed by aspartate aminotransferase, chloroplastic: 111798959, 111805203; histidinol-phosphate aminotransferase: 111797086, 111801071; aspartate aminotransferase, cytoplasmic: ASP3, 111796879; aspartate aminotransferase, mitochondrial: 111776287, 111792992, 111803841; bifunctional aspartate aminotransferase and glutamate/aspartate-prephenate aminotransferase: AAT.
- L-Arogenate => L-Tyrosine. L-Arogenate + NADP+ <=> L-Tyrosine + CO2 + NADPH + H+ (R00733, EC 1.3.1.78). Catalysed by arogenate dehydrogenase (NADP+), plant: 111785711, 111798049, 111805854.
- D-Ribose 5-phosphate => 5-Phospho-alpha-D-ribose 1-diphosphate. ATP + D-Ribose 5-phosphate <=> AMP + 5-Phospho-alpha-D-ribose 1-diphosphate (R01049, EC 2.7.6.1). Catalysed by ribose-phosphate pyrophosphokinase: 111784699, 111795285, 111810583, 111811340.
- 3-Methyl-2-oxobutanoic acid => alpha-Isopropylmalate. alpha-Isopropylmalate + CoA <=> Acetyl-CoA + 3-Methyl-2-oxobutanoic acid + H2O (R01213, EC 2.3.3.13). Catalysed by 2-isopropylmalate synthase: 111785528, 111786730, 111787620, 111791572.
- alpha-Isopropylmalate => (2R,3S)-3-Isopropylmalate. (2R,3S)-3-Isopropylmalate <=> alpha-Isopropylmalate (R10170, EC 4.2.1.33). Catalysed by 3-isopropylmalate/(R)-2-methylmalate dehydratase large subunit: IIL1; 3-isopropylmalate/(R)-2-methylmalate dehydratase small subunit: 111785304, 111795569, 111808782.
- (2R,3S)-3-Isopropylmalate => 4-Methyl-2-oxopentanoate. (2R,3S)-3-Isopropylmalate + NAD+ <=> 4-Methyl-2-oxopentanoate + CO2 + NADH + H+ (R10052, EC 1.1.1.85). Catalysed by 3-isopropylmalate dehydrogenase: 111789379.
- L-Aspartate <=> Oxaloacetate. L-Aspartate + 2-Oxoglutarate <=> Oxaloacetate + L-Glutamate (R00355, EC 2.6.1.1). Catalysed by aspartate aminotransferase, chloroplastic: 111798959, 111805203; aspartate aminotransferase, cytoplasmic: ASP3, 111796879; aspartate aminotransferase, mitochondrial: 111776287, 111792992, 111803841.
- L-Aspartate => L-Asparagine. ATP + L-Aspartate + L-Glutamine + H2O <=> AMP + Diphosphate + L-Asparagine + L-Glutamate (R00578, EC 6.3.5.4). Catalysed by asparagine synthase (glutamine-hydrolysing): 111777596, 111781451, 111794420, 111803973.
- L-Glutamate => L-Glutamine. ATP + L-Glutamate + Ammonia <=> ADP + Orthophosphate + L-Glutamine (R00253, EC 6.3.1.2). Catalysed by glutamine synthetase: 111779198, 111786029, 111788860, 111788934, 111789666, 111789700, 111799912, 111803297, 111806864, 111809458.
- L-Threonine <=> Glycine. L-Threonine <=> Glycine + Acetaldehyde (R00751, EC 4.1.2.48). Catalysed by threonine aldolase: 111786528, 111792612, 111794031, 111799282.
- Glycine <=> L-Serine. 5,10-Methylenetetrahydrofolate + Glycine + H2O <=> Tetrahydrofolate + L-Serine (R00945, EC 2.1.2.1). Catalysed by glycine hydroxymethyltransferase: 111778891, 111782303, 111785356, 111788645, 111799174, 111799175, 111799176, 111799178, 111803196, 111804988, 111806459, 111807168, 111809980.
- L-Serine => Pyruvate. L-Serine <=> Pyruvate + Ammonia (R00220, EC 4.3.1.19). Catalysed by threonine dehydratase: 111781481, 111803084, 111803317, 111804339.
- 2-Oxoglutarate <=> L-Glutamate. L-Alanine + 2-Oxoglutarate <=> Pyruvate + L-Glutamate (R00258, EC 2.6.1.2). Catalysed by alanine transaminase: ALAAT2 (111778284), 111790958, 111806589; glutamate--glyoxylate aminotransferase: 111785992, 111802348, 111802408, 111804951, 111808545.
- (S)-1-Pyrroline-5-carboxylate => L-Proline. L-Proline + NAD+ <=> (S)-1-Pyrroline-5-carboxylate + NADH + H+ (R01248, EC 1.5.1.2). Catalysed by pyrroline-5-carboxylate reductase: 111780984, 111803427.
- O-Phospho-L-serine => L-Cysteine. O-Phospho-L-serine + Hydrogen sulfide <=> L-Cysteine + Orthophosphate (R07274, EC 2.5.1.47). Catalysed by cysteine synthase: 111779900, 111787013, 111792360, 111794041, OASB, 111797503, 111799105, 111802667, 111805915.
- O-Acetyl-L-serine => S-Sulfo-L-cysteine. O-Acetyl-L-serine + Thiosulfate <=> S-Sulfo-L-cysteine + Acetate (R03132, EC 2.5.1.144). Catalysed by S-sulfo-L-cysteine synthase (O-acetyl-L-serine-dependent): 111785878, 111791892.
- L-Histidinol => L-Histidine. L-Histidinol + 2 NAD+ + H2O <=> L-Histidine + 2 NADH + 2 H+ (R01158, EC 1.1.1.23). Catalysed by histidinol dehydrogenase: HDH; phosphoribosyl-ATP pyrophosphohydrolase / phosphoribosyl-AMP cyclohydrolase / histidinol dehydrogenase: 111783531.
- L-Leucine <=> 4-Methyl-2-oxopentanoate. L-Leucine + 2-Oxoglutarate <=> 4-Methyl-2-oxopentanoate + L-Glutamate (R01090, EC 2.6.1.42). Catalysed by branched-chain amino acid aminotransferase: 111781170, 111784718, 111798920, 111803158, 111806144.

[Other genes on the map]
- GLT1 (111810135): glutamate synthase [NADH], amyloplastic isoform X1 [K00264; EC 1.4.1.14]

This pathway is Biosynthesis of amino acids - Cucurbita pepo subsp. pepo (vegetable marrow).
KEGG pathway cpep01230
Class: Pathway map

[Modules complete in this genome]
- Lysine biosynthesis, DAP aminotransferase pathway, aspartate => lysine (M00527)
- Valine/isoleucine biosynthesis, pyruvate => valine / 2-oxobutanoate => isoleucine (M00019)
- Serine biosynthesis, glycerate-3P => serine (M00020)
- Cysteine biosynthesis, serine => cysteine (M00021)
- Shikimate pathway, phosphoenolpyruvate + erythrose-4P => chorismate (M00022)
- Tryptophan biosynthesis, chorismate => tryptophan (M00023)
- Histidine biosynthesis, PRPP => histidine (M00026)
- Ornithine biosynthesis, glutamate => ornithine (M00028)
- Tyrosine biosynthesis, chorismate => arogenate => tyrosine (M00040)
- Citrate cycle, first carbon oxidation, oxaloacetate => 2-oxoglutarate (M00010)
- Glycolysis, core module involving three-carbon compounds (M00002)
- PRPP biosynthesis, ribose-5P => PRPP (M00005)
- Pentose phosphate pathway, non-oxidative phase, fructose-6P => ribose-5P (M00007)
- Proline biosynthesis, glutamate => proline (M00015)
- Threonine biosynthesis, aspartate => homoserine => threonine (M00018)
- Isoleucine biosynthesis, threonine => 2-oxobutanoate => isoleucine (M00570)
- Leucine biosynthesis, 2-oxoisovalerate => 2-oxoisocaproate (M00432)
- Arginine biosynthesis, ornithine => arginine (M00844)
- Phenylalanine biosynthesis, chorismate => arogenate => phenylalanine (M00910)
